# Cardiolipin Biosynthesis CL(i-12:0/18:0/18:2(9Z,11Z)/i-21:0) (SMP0320262)

Organism: Mus musculus
Category: Metabolite Pathway / Metabolic

## Summary
Cardiolipin (CL) is an important component of the inner mitochondrial membrane where it constitutes about 20% of the total lipid composition. It is essential for the optimal function of numerous enzymes that are involved in mitochondrial energy metabolism (Wikipedia). Cardiolipin biosynthesis occurs mainly in the mitochondria, but there also exists an alternative synthesis route for CDP-diacylglycerol that takes place in the endoplasmic reticulum. This second route may supplement this pathway. All membrane-localized enzymes are coloured dark green in the image. First, dihydroxyacetone phosphate (or glycerone phosphate) from glycolysis is used by the cytosolic enzyme glycerol-3-phosphate dehydrogenase [NAD(+)] to synthesize sn-glycerol 3-phosphate. Second, the mitochondrial outer membrane enzyme glycerol-3-phosphate acyltransferase esterifies an acyl-group to the sn-1 position of sn-glycerol 3-phosphate to form 1-acyl-sn-glycerol 3-phosphate (lysophosphatidic acid or LPA). Third, the enzyme 1-acyl-sn-glycerol-3-phosphate acyltransferase converts LPA into phosphatidic acid (PA or 1,2-diacyl-sn-glycerol 3-phosphate) by esterifying an acyl-group to the sn-2 position of the glycerol backbone. PA is then transferred to the inner mitochondrial membrane to continue cardiolipin synthesis. Fourth, magnesium-dependent phosphatidate cytidylyltransferase catalyzes the conversion of PA into CDP-diacylglycerol. Fifth, CDP-diacylglycerol--glycerol-3-phosphate 3-phosphatidyltransferase synthesizes phosphatidylglycerophosphate (PGP). Sixth, phosphatidylglycerophosphatase and protein-tyrosine phosphatase dephosphorylates PGP to form phosphatidylglycerol (PG). Last, cardiolipin synthase catalyzes the synthesis of cardiolipin by transferring a phosphatidyl group from a second CDP-diacylglycerol to PG. It requires a divalent metal cation cofactor.

## References
PMID 3027100, PMID 3755721, PMID 3015943, PMID 1721057, PMID 16682971, PMID 16141072